Cardiolipin Biosynthesis CL(18:0/18:4(6Z,9Z,12Z,15Z)/20:5(5Z,8Z,11Z,14Z,17Z)/22:5(7Z,10Z,13Z,16Z,19Z)) (SMP0650844)

Organism: Rattus norvegicus
Category: Metabolite Pathway / Metabolic

Description:
Cardiolipin (CL) is an important component of the inner mitochondrial membrane where it constitutes about 20% of the total lipid composition. It is essential for the optimal function of numerous enzymes that are involved in mitochondrial energy metabolism (Wikipedia). Cardiolipin biosynthesis occurs mainly in the mitochondria, but there also exists an alternative synthesis route for CDP-diacylglycerol that takes place in the endoplasmic reticulum. This second route may supplement this pathway. All membrane-localized enzymes are coloured dark green in the image. First, dihydroxyacetone phosphate (or glycerone phosphate) from glycolysis is used by the cytosolic enzyme glycerol-3-phosphate dehydrogenase [NAD(+)] to synthesize sn-glycerol 3-phosphate. Second, the mitochondrial outer membrane enzyme glycerol-3-phosphate acyltransferase esterifies an acyl-group to the sn-1 position of sn-glycerol 3-phosphate to form 1-acyl-sn-glycerol 3-phosphate (lysophosphatidic acid or LPA). Third, the enzyme 1-acyl-sn-glycerol-3-phosphate acyltransferase converts LPA into phosphatidic acid (PA or 1,2-diacyl-sn-glycerol 3-phosphate) by esterifying an acyl-group to the sn-2 position of the glycerol backbone. PA is then transferred to the inner mitochondrial membrane to continue cardiolipin synthesis. Fourth, magnesium-dependent phosphatidate cytidylyltransferase catalyzes the conversion of PA into CDP-diacylglycerol. Fifth, CDP-diacylglycerol--glycerol-3-phosphate 3-phosphatidyltransferase synthesizes phosphatidylglycerophosphate (PGP). Sixth, phosphatidylglycerophosphatase and protein-tyrosine phosphatase dephosphorylates PGP to form phosphatidylglycerol (PG). Last, cardiolipin synthase catalyzes the synthesis of cardiolipin by transferring a phosphatidyl group from a second CDP-diacylglycerol to PG. It requires a divalent metal cation cofactor.

References:
PMID 15057822, PMID 22673903, PMID 15489334, PMID 15632090